AGORA 1.03 Halococcus morrhuae DSM1307: Glycolysis/gluconeogenesis
Organism: Halococcus morrhuae DSM1307
27 reactions and 43 genes.

1. alcohol dehydrogenase (ethanol) (ALCD2x), EC 1.1.1.1, 1.1.1.71
   ethanol + NAD+ <=> acetaldehyde + H+ + NADH  (cytosol)
   Genes: (g.224181.CDS.1815 or g.224181.CDS.2511 or g.224181.CDS.1820 or g.224181.CDS.2279 or g.224181.CDS.613 or g.224181.CDS.1843) or (g.224181.CDS.2511 or g.224181.CDS.1815 or g.224181.CDS.1820 or g.224181.CDS.1843 or g.224181.CDS.613 or g.224181.CDS.2279)

2. Aldehyde Dehydrogenase (Acetaldehyde, NAD) (ALDD2x), EC 1.2.1.3, 1.2.1.5
   acetaldehyde + H2O + NAD+ => acetate + 2 H+ + NADH  (cytosol)
   Genes: g.224181.CDS.280 or g.224181.CDS.404 or g.224181.CDS.2048 or g.224181.CDS.945 or g.224181.CDS.2191

3. Acetyl Coenzyme A Synthetase (ACS), EC 6.2.1.1
   acetate + ATP + CoA => Acetyl-CoA + AMP + Diphosphate  (cytosol)
   Genes: g.224181.CDS.2529 or g.224181.CDS.2033 or g.224181.CDS.1127 or g.224181.CDS.1653

4. pyruvate dehydrogenase (dihydrolipoamide) reversible (PDHbr), EC 2.3.1.12, 2.3.1.168
   S-Acetyldihydrolipoamide + CoA <=> Acetyl-CoA + dihydrolipoamide  (cytosol)
   Genes: g.224181.CDS.36

5. pyruvate dehydrogenase (dihydrolipoamide dehydrogenase) (PDHc)
   dihydrolipoamide + NAD+ => H+ + lipoamide + NADH  (cytosol)
   Genes: (g.224181.CDS.382 or g.224181.CDS.316) or g.224181.CDS.434

6. pyruvate dehydrogenase (lipoamide) (PDHa), EC 1.2.4.1
   H+ + lipoamide + pyruvate => S-Acetyldihydrolipoamide + CO2  (cytosol)

7. Enolase (ENO), EC 4.2.1.11
   D-Glycerate 2-phosphate <=> H2O + Phosphoenolpyruvate  (cytosol)
   Genes: g.224181.CDS.2363 or g.224181.CDS.1109

8. Pyruvate Kinase (PYK), EC 2.7.1.40
   ADP + H+ + Phosphoenolpyruvate => ATP + pyruvate  (cytosol)
   Genes: g.224181.CDS.2055

9. L-Lactate Dehydrogenase (LDH_L), EC 1.1.1.27
   (S)-lactate + NAD+ <=> H+ + NADH + pyruvate  (cytosol)
   Genes: (g.224181.CDS.1104 or g.224181.CDS.597) or (g.224181.CDS.597 or g.224181.CDS.1104)

10. phosphoenolpyruvate synthase (PPS), EC 2.7.9.2
   ATP + H2O + pyruvate => AMP + 2 H+ + Phosphoenolpyruvate + phosphate  (cytosol)
   Genes: g.224181.CDS.756

11. Hexokinase (D-Glucose:ATP) (HEX1), EC 2.7.1.1, 2.7.1.2
   ATP + D-glucose => ADP + D-Glucose 6-phosphate + H+  (cytosol)
   Genes: g.224181.CDS.937

12. alpha-D-Glucose 6-phosphate ketol-isomerase (G6PI), EC 5.1.3.15, 5.3.1.9
   D-Glucose 6-phosphate <=> beta-D-glucose 6-phosphate  (cytosol)
   Genes: g.224181.CDS.869

13. beta-D-Glucose 6-phosphate ketol-isomerase (G6PI3), EC 5.3.1.9
   beta-D-glucose 6-phosphate <=> D-Fructose 6-phosphate  (cytosol)
   Genes: g.224181.CDS.869

14. Phosphofructokinase (PFK), EC 2.7.1.11
   ATP + D-Fructose 6-phosphate => ADP + D-Fructose 1,6-bisphosphate + H+  (cytosol)

15. Fructose-Bisphosphate Aldolase (FBA), EC 4.1.2.13
   D-Fructose 1,6-bisphosphate <=> Dihydroxyacetone phosphate + Glyceraldehyde 3-phosphate  (cytosol)
   Genes: g.224181.CDS.2342

16. Triose-Phosphate Isomerase (TPI), EC 5.3.1.1
   Dihydroxyacetone phosphate <=> Glyceraldehyde 3-phosphate  (cytosol)
   Genes: g.224181.CDS.1696

17. glyceraldehyde-3-phosphate dehydrogenase (NADP+) irreversible (D_GLY3PRi)
   Glyceraldehyde 3-phosphate + H2O + NADP+ => 3-Phospho-D-glycerate + 2 H+ + NADPH  (cytosol)
   Genes: g.224181.CDS.1234 or g.224181.CDS.730

18. Phosphoglycerate Kinase (PGK), EC 2.7.2.3
   3-Phospho-D-glycerate + ATP <=> 3-Phospho-D-glyceroyl phosphate + ADP  (cytosol)
   Genes: g.224181.CDS.88 or g.224181.CDS.820

19. Acylphosphatase (ACYP), EC 3.6.1.7
   3-Phospho-D-glyceroyl phosphate + H2O => 3-Phospho-D-glycerate + H+ + phosphate  (cytosol)
   Genes: g.224181.CDS.2001

20. Phosphoglycerate Mutase (PGM), EC 5.4.2.1, 5.4.2.11, 5.4.2.12
   D-Glycerate 2-phosphate <=> 3-Phospho-D-glycerate  (cytosol)
   Genes: g.224181.CDS.737 or g.224181.CDS.2466

21. Diphosphoglyceromutase (DPGM), EC 5.4.2.4
   3-Phospho-D-glyceroyl phosphate <=> 2,3-bisphosphonato-D-glycerate(5-) + H+  (cytosol)
   Genes: g.224181.CDS.776 or g.224181.CDS.163 or g.224181.CDS.2005 or g.224181.CDS.1370

22. Glyceraldehyde-3-Phosphate Dehydrogenase (GAPD), EC 1.2.1.12, 1.2.1.59
   Glyceraldehyde 3-phosphate + NAD+ + phosphate <=> 3-Phospho-D-glyceroyl phosphate + H+ + NADH  (cytosol)
   Genes: g.224181.CDS.306

23. D-Glyceraldehyde-3-phosphate:NADP+ oxidoreductase(phosphorylating) (GAPD_NADP)
   Glyceraldehyde 3-phosphate + NADP+ + phosphate <=> 3-Phospho-D-glyceroyl phosphate + H+ + NADPH  (cytosol)
   Genes: g.224181.CDS.306 or g.224181.CDS.2105

24. Fructose-Bisphosphatase (FBP), EC 3.1.3.11
   D-Fructose 1,6-bisphosphate + H2O => D-Fructose 6-phosphate + phosphate  (cytosol)
   Genes: g.224181.CDS.2910

25. Glucose-6-Phosphate Isomerase (PGI), EC 5.3.1.9
   D-Glucose 6-phosphate <=> D-Fructose 6-phosphate  (cytosol)
   Genes: g.224181.CDS.869

26. Phosphoglucomutase (PGMT), EC 5.4.2.2, 5.4.2.5, 5.4.2.8
   D-Glucose 1-phosphate <=> D-Glucose 6-phosphate  (cytosol)

27. ATPD-glucose 6-phosphotransferase (HEXb)
   ATP + beta D-glucose => ADP + beta-D-glucose 6-phosphate + H+  (cytosol)
   Genes: g.224181.CDS.937